Phenylalanine, tyrosine and tryptophan biosynthesis in an organism or community that the file does not name
Subsystem of iCTH754 (maranasgroup/iCTH669), a genome-scale metabolic model of an organism or community that the file does not name. It holds 10 reactions and 12 genes.
The model file names no subsystems; reactions are grouped by the subsystem or pathway that their identifiers have in BiGG, VMH, KEGG or MetaCyc, so a group may be only a fragment of its pathway.

1. Chorismate synthase, EC 4.2.3.5
   5 O 1 Carboxyvinyl 3 phosphoshikimate c -> Chorismate_c + Phosphate_c  (cytosol)
   Genes: CLO1313_RS07535_CDS_1

2. L-serine hydrolyase, EC 4.2.1.20
   Indoleglycerol phosphate c + L Serine c -> Glyceraldehyde3 phosphate c + H2O_c + L Tryptophan c  (cytosol)
   Genes: CLO1313_RS04305_CDS_1 or CLO1313_RS04300_CDS_1 or CLO1313_RS05330_CDS_1

3. 3-deoxy-7-phosphoheptulonate synthase, EC 2.5.1.54
   D Erythrose4 phosphate c + H2O_c + Phosphoenolpyruvate_c -> DAHP_c + Phosphate_c  (cytosol)
   Genes: CLO1313_RS12505_CDS_1 or CLO1313_RS06795_CDS_1

4. 3-deydroquinate dehydratase, EC 4.2.1.10
   5 Dehydroquinate c <-> 3 Dehydroshikimate c + H2O_c  (cytosol)
   Genes: CLO1313_RS06945_CDS_1

5. Shikimate dehydrogenase, EC 1.1.1.25, 1.1.1.282
   3 Dehydroshikimate c + H plus c + NADPH_c -> NADP_c + Shikimate_c  (cytosol)
   Genes: CLO1313_RS06920_CDS_1

6. Shikimate kinase, EC 2.7.1.71
   ATP_c + Shikimate_c -> ADP_c + H plus c + 3 phosphoshikimate c  (cytosol)
   Genes: CLO1313_RS00360_CDS_1 or CLO1313_RS07540_CDS_1

7. L-Arogenate hydro-lyase, EC 4.2.1.51, 4.2.1.91
   Pretyrosine_c + H plus c -> CO2_c + H2O_c + L Phenylalanine c  (cytosol)
   Genes: CLO1313_RS14905_CDS_1

8. L-quinate:NADP+ 3-oxidoreductase, EC 1.1.1.282
   5 Dehydroquinate c + H plus c + NADPH_c -> NADP_c + Quinate_c  (cytosol)
   Genes: CLO1313_RS06920_CDS_1

9. shikimate:NAD+ 3-oxidoreductase, EC 1.1.1.282
   3 Dehydroshikimate c + H plus c + NADH_c -> NAD_c + Shikimate_c  (cytosol)
   Genes: CLO1313_RS06920_CDS_1

10. Phosphoribosylanthranilate isomerase, EC 5.3.1.24
   N 5 phosphoribosyl anthranilate c <-> 1 2 carboxyphenylamino 1 deoxyribulose 5 phosphate c  (cytosol)
   Genes: CLO1313_RS06835_CDS_1

Genes: CLO1313_RS14905_CDS_1, CLO1313_RS07535_CDS_1, CLO1313_RS12505_CDS_1, CLO1313_RS06795_CDS_1, CLO1313_RS06920_CDS_1, CLO1313_RS04305_CDS_1, CLO1313_RS04300_CDS_1, CLO1313_RS05330_CDS_1, CLO1313_RS06945_CDS_1, CLO1313_RS06835_CDS_1, CLO1313_RS00360_CDS_1, CLO1313_RS07540_CDS_1